One subsystem of AGORA2 Bacillus cereus BAG1X1 3, a genome-scale metabolic model of Bacillus cereus BAG1X1 3, version 2.01: 4 reactions and 3 genes.

1. 6-phospho-3-hexuloisomerase, EC 5.3.1.27
   D-arabino-6-Phospho-hex-3-ulose ⇌ D-Fructose 6-phosphate  (cytosol)
   Genes: WP_000766053.1

2. alpha,beta-Dihydroxyethyl-TPP:formaldehyde glycolaldehydetransferase
   alpha,beta-Dihydroxyethyl-ThDP + formaldehyde ⇌ glycerone + H+ + Thiamine diphosphate  (cytosol)
   Genes: WP_000366440.1

3. D-Xylulose-5-phosphate:formaldehyde glycolaldehydetransferase
   formaldehyde + D-xylulose 5-phosphate(2-) ⇌ glycerone + Glyceraldehyde 3-phosphate  (cytosol)
   Genes: WP_000366440.1

4. 5,10-Methylenetetrahydromethanopterin: NADP+ Oxidoreductase
   5,10-Methylenetetrahydromethanopterin + NADP+ ⇌ 5,10-Methenyl-5,6,7,8-tetrahydromethanopterin + NADPH  (cytosol)
   Genes: WP_000259543.1

Genes: WP_000766053.1, WP_000366440.1, WP_000259543.1

Subsystem: Methane metabolism